AGORA2 Escherichia coli KD2: N-glycan degradation
Organism: Escherichia coli KD2
8 reactions and 7 genes.

1. CMP-N-acetylneuraminate:alpha-N-acetylneuraminyl-2,3-beta-D-galactoside alpha-2,8-N-acetylneuraminyltransferase
   CMP-N-acetyl-beta-neuraminate(2-) + alpha-N-acetylneuraminosyl-(2->3)-beta-D-galactosyl-(1->4)-beta-D-glucosylceramide(1-) ⇌ CMP + GD3 + H+  (cytosol)
   Genes: ECKD2_RS20475

2. CMP-N-acetylneuraminate:alpha-N-acetylneuraminyl-2,3-beta-D-galactoside alpha-2,8-N-acetylneuraminyltransferase
   alpha-N-Acetylneuraminyl-2,3-beta-D-galactosyl-R + CMP-N-acetyl-beta-neuraminate(2-) ⇌ alpha-N-Acetylneuraminyl-2,8-alpha-N-acetylneuraminyl-2,3-beta-D- galactosyl-R + CMP + H+  (cytosol)
   Genes: ECKD2_RS20475

3. Acylneuraminyl hydrolase
   N-acetylneuraminate + GT1b ⇌ GQ1 + H2O  (cytosol)
   Genes: WP_000871496.1

4. Acylneuraminyl hydrolase
   N-acetylneuraminate + D-galactosyl-N-acylsphingosine + H+ ⇌ N-Acetylneuraminyl-Galactosylceramide + H2O  (cytosol)
   Genes: WP_000871496.1

5. beta-L-galactose-1-phosphate phosphohydrolase
   D-galactopyranose 1-phosphate + H2O ⇌ L-Galactose + phosphate  (cytosol)
   Genes: WP_001309561.1

6. Dolichyl-beta-D-mannosyl-phosphate dolichylphosphohydrolase
   Dolichyl phosphate D-mannose, human liver homolog + 10 H2O ⇌ dolichyl phosphate(2-) + 10 H+ + 10 D-Mannose  (cytosol)
   Genes: WP_001328771.1

7. D-Galactosyl-N-acetyl-D-galactosaminyl-(N-acetylneuraminyl)-D- galactosyl-D-glucosylceramide galactohydrolase
   ganglioside GM1 + H2O ⇌ N-Acetyl-D-galactosaminyl-1,4-beta-N-acetylneuraminyl-2,3-alpha-D- galactosyl-1,4-beta-D-glucosylceramide + D-Galactose  (cytosol)
   Genes: ECKD2_RS20110

8. UDP-alpha-D-galactose:D-galactosyl-(1->4)-beta-D-glucosyl-R 3-beta-galactosyltransferase
   D-Galactosyl-1,4-beta-D-glucosyl-R + UDP-D-galactose(2-) ⇌ D-Galactosyl-1,3-beta-D-galactosyl-1,4-beta-D-glucosyl-R + H+ + UDP  (cytosol)
   Genes: ECKD2_RS10940 or WP_000139676.1